AGORA2 Porphyromonas uenonis 60 3, a genome-scale metabolic model of Porphyromonas uenonis 60 3: subsystems with one or two reactions
Reactions are grouped by the subsystem they have in other AGORA2 strains.

- 2-Dehydro-3-deoxy-L-pentonate => 2,5-Dioxopentanoate + H2O in the cytoplasm. 2-Dehydro-3-deoxy-L-arabinonate hydro-lyase (EC 4.2.1.43), encoded by g.2611.peg.1674.
- D-Galactarate => 5-Dehydro-4-deoxy-D-glucarate + H2O in the cytoplasm. galactarate dehydratase (EC 4.2.1.42), encoded by g.2611.peg.455.
Subsystem: Ascorbate and aldarate metabolism

- S-Adenosyl-L-methionine + NADPH + L-tyrosine <=> 5-Deoxyadenosine + H+ + Iminoglycine + L-methionine + NADP+ + p-Cresol in the cytoplasm. 2-iminoacetate synthase, encoded by 596327.3.984.peg.
- 3,4-Dihydroxymandelaldehyde + H+ + NADH <=> 3,4-Dihydroxyphenylethyleneglycol + NAD+ in the cytoplasm. 3, 4-Dihydroxyphenylethyleneglycol:NAD+ Oxidoreductase (EC 1.1.1.1), encoded by g.2611.peg.671.
Subsystem: Tyrosine metabolism

- 4-hydroxybenzoate + H+ <=> CO2 + Phenol in the cytoplasm. 4 hydroxybenzoate carboxy lyase phenol forming, encoded by g.2611.peg.683.
- 4-nitrophenyl phosphate(2-) + H2O => H+ + phosphate + 4-Hydroxynitrobenzene, p-Nitrophenol in the cytoplasm. 4-Nitrophenyl phosphate phosphohydrolase (EC 3.1.3.1, 3.1.3.2, 3.1.3.41), encoded by g.2611.peg.201.
Subsystem: Aminobenzoate degradation

- 4-Aminobutanal + H2O + NAD+ => 4-Aminobutanoate + 2 H+ + NADH in the cytoplasm. Aminobutyraldehyde Dehydrogenase (EC 1.2.1.-, 1.2.1.19, 1.2.1.3), encoded by g.2611.peg.996.
- L-aspartate + H+ => beta-alanine + CO2 in the cytoplasm. Aspartate 1-Decarboxylase (EC 4.1.1.11, 4.1.1.15), encoded by 596327.3.120.peg.
Subsystem: Beta-alanine metabolism

- L-cysteinylglycine + H2O => L-cysteine + Glycine in the cytoplasm. Alanyl Aminopeptidase (Cys-Gly) (EC 3.4.11.1, 3.4.11.2, 3.4.11.23, 3.4.13.-, 3.4.13.18), encoded by g.2611.peg.1 or g.2611.peg.1474 or g.2611.peg.577.
- 2 Reduced glutathione + NADP+ <=> Oxidized glutathione + H+ + NADPH in the cytoplasm. glutathione disulfide reductase (EC 1.8.1.7), no gene assigned.
Subsystem: Glutathione metabolism

- dTTP + D-Glucose 1-phosphate + H+ => dTDP-glucose(2-) + Diphosphate in the cytoplasm. Glucose-1-Phosphate Thymidylyltransferase (EC 2.7.7.24), encoded by g.2611.peg.955.
- dTDP-glucose(2-) => dTDP-4-dehydro-6-deoxy-alpha-D-glucose(2-) + H2O in the cytoplasm. DTDPglucose 4, 6-Dehydratase (EC 4.2.1.46), encoded by g.2611.peg.455.
Subsystem: Nucleotide sugar metabolism

- ATP + L-glutamate + tRNA (Glu) => AMP + L-Glutamyl-tRNA(Glu) + Diphosphate in the cytoplasm. Glutamyl-tRNA synthetase (EC 6.1.1.17), encoded by g.2611.peg.1597.
Subsystem: tRNA Charging

- GTP + H2O => 7,8-dihydroneopterin 3-triphosphate(4-) + Formate + H+ in the cytoplasm. GTP Cyclohydrolase I (EC 3.5.4.16), encoded by 596327.3.614_1.peg.
Subsystem: Tetrahydrobiopterin metabolism

- Guanine + 5-Phospho-alpha-D-ribose 1-diphosphate => GMP + Diphosphate in the cytoplasm. Guanine Phosphoribosyltransferase (EC 2.4.2.22, 2.4.2.7, 2.4.2.8), encoded by g.2611.peg.567.
- Hypoxanthine + 5-Phospho-alpha-D-ribose 1-diphosphate => IMP + Diphosphate in the cytoplasm. Hypoxanthine Phosphoribosyltransferase (Hypoxanthine) (EC 2.4.2.8), encoded by g.2611.peg.567.
Subsystem: Nucleotide salvage pathway

- H+ + Oxaloacetate => CO2 + Pyruvate in the cytoplasm. Oxaloacetate Decarboxylase (EC 1.1.1.38, 1.1.1.40, 4.1.1.-, 4.1.1.3), encoded by g.2611.peg.263.
Subsystem: Unassigned

- H2O + Diphosphate => H+ + 2 phosphate in the cytoplasm. Inorganic Diphosphatase (EC 3.6.1.1), no gene assigned.
Subsystem: Oxidative phosphorylation

- NADP+ + Protein dithiol <=> H+ + NADPH + Protein disulfide in the cytoplasm. NADPH protein-disulfide oxidoreductase, encoded by g.2611.peg.1176.
Subsystem: Others

- NAD+ + All-trans-Retinol <=> H+ + NADH + All-trans-Retinal in the cytoplasm. Retinol Dehydrogenase (All-Trans) (EC 1.1.1.1, 1.1.1.105), encoded by g.2611.peg.671.
Subsystem: Vitamin A metabolism

- 2 H+ + 2 superoxide => Hydrogen peroxide + O2 in the cytoplasm. Superoxide Dismutase (EC 1.15.1.1), encoded by g.2611.peg.479.
- Hydrogen peroxide + Reduced thioredoxin => 2 H2O + Oxidized thioredoxin in the cytoplasm. hydrogen peroxide reductase (thioredoxin) (EC 1.11.1.7), encoded by g.2611.peg.188 or g.2611.peg.40.
Subsystem: ROS detoxification

- L-tartrate => H2O + Oxaloacetate in the cytoplasm. L(+)-tartrate dehydratase (EC 4.2.1.32), encoded by g.2611.peg.1511 or g.2611.peg.1483.
Subsystem: Glyoxylate and dicarboxylate metabolism

- H+ + NADPH + Oxidized thioredoxin <=> NADP+ + Reduced thioredoxin in the cytoplasm. Thioredoxin reductase (EC 1.8.1.9), encoded by g.2611.peg.25.
Subsystem: Sulfur metabolism

- NAD+ + 5beta-cholestane-3alpha,7alpha,26-triol <=> H+ + NADH + 3alpha,7alpha-dihydroxy-5beta-cholestan-26-al in the cytoplasm. Alcohol Dehydrogenase Bile Acid Biosynthesis, encoded by g.2611.peg.671.
Subsystem: Bile acid synthesis